Cardiolipin Biosynthesis CL(20:2(11Z,14Z)/20:2(11Z,14Z)/14:0/20:3(11Z,14Z,17Z)) (SMP0329591)

Organism: Mus musculus
Category: Metabolite Pathway / Metabolic

Summary:
Cardiolipin (CL) is an important component of the inner mitochondrial membrane where it constitutes about 20% of the total lipid composition. It is essential for the optimal function of numerous enzymes that are involved in mitochondrial energy metabolism (Wikipedia). Cardiolipin biosynthesis occurs mainly in the mitochondria, but there also exists an alternative synthesis route for CDP-diacylglycerol that takes place in the endoplasmic reticulum. This second route may supplement this pathway. All membrane-localized enzymes are coloured dark green in the image. First, dihydroxyacetone phosphate (or glycerone phosphate) from glycolysis is used by the cytosolic enzyme glycerol-3-phosphate dehydrogenase [NAD(+)] to synthesize sn-glycerol 3-phosphate. Second, the mitochondrial outer membrane enzyme glycerol-3-phosphate acyltransferase esterifies an acyl-group to the sn-1 position of sn-glycerol 3-phosphate to form 1-acyl-sn-glycerol 3-phosphate (lysophosphatidic acid or LPA). Third, the enzyme 1-acyl-sn-glycerol-3-phosphate acyltransferase converts LPA into phosphatidic acid (PA or 1,2-diacyl-sn-glycerol 3-phosphate) by esterifying an acyl-group to the sn-2 position of the glycerol backbone. PA is then transferred to the inner mitochondrial membrane to continue cardiolipin synthesis. Fourth, magnesium-dependent phosphatidate cytidylyltransferase catalyzes the conversion of PA into CDP-diacylglycerol. Fifth, CDP-diacylglycerol--glycerol-3-phosphate 3-phosphatidyltransferase synthesizes phosphatidylglycerophosphate (PGP). Sixth, phosphatidylglycerophosphatase and protein-tyrosine phosphatase dephosphorylates PGP to form phosphatidylglycerol (PG). Last, cardiolipin synthase catalyzes the synthesis of cardiolipin by transferring a phosphatidyl group from a second CDP-diacylglycerol to PG. It requires a divalent metal cation cofactor.

References:
PMID 3027100, PMID 3755721, PMID 3015943, PMID 1721057, PMID 16682971, PMID 16141072